Propanoate metabolism in 'Nostoc azollae' 0708
Subsystem of "'Nostoc azollae' 0708" (bernardnguyen/RetSynth), a genome-scale metabolic model of 'Nostoc azollae' 0708. It holds 4 reactions and 3 genes.
The model file names no subsystems; reactions are grouped by the subsystem or pathway that their identifiers have in BiGG, VMH, KEGG or MetaCyc, so a group may be only a fragment of its pathway.

- Pyruvate + D-methylmalonyl-CoA <=> Oxaloacetate + Propionyl-CoA in the cytosol. (S)-2-Methyl-3-oxopropanoyl-CoA:pyruvate carboxyltransferase (EC 2.1.3.1), encoded by 551115_._6_._peg_._1998.
- Pyruvate + Malonyl-CoA <=> Acetyl-CoA + Oxaloacetate in the cytosol. Malonyl-CoA:pyruvate carboxytransferase (EC 2.1.3.1), encoded by 551115_._6_._peg_._1998.
- NADP + CoA + 3-Oxopropanoate <=> NADPH + H+ + Malonyl-CoA in the cytosol. 3-oxopropanoate:NADP+ oxidoreductase (CoA-malonylating) (EC 1.2.1.-, 1.2.1.18, 1.2.1.75), encoded by 551115_._6_._peg_._3840.
- ATP + Propionate <=> ADP + Propionyl phosphate in the cytosol. ATP:propanoate phosphotransferase (EC 2.7.2.1, 2.7.2.15), encoded by 551115_._6_._peg_._464.

Genes: 551115_._6_._peg_._1998, 551115_._6_._peg_._3840, 551115_._6_._peg_._464